Path2Models BMID000000141276: Amino sugar and nucleotide sugar metabolism
Organism: Pyrococcus furiosus (strain ATCC 43587 / DSM 3638 / JCM 8422 / Vc1)
25 reactions and 23 genes.
The model assigns no subsystems; reactions are grouped by the KEGG pathway of their KEGG reaction, so a group may be only a fragment of its pathway. Arrows are two-way because the pipeline did not curate directions.

reaction | equation | compartment | EC | gene rule | PMID
UDP-glucose:NAD+ 6-oxidoreductase | H2O + UDP-D-glucose(2-) + 2 NAD(+) <-> 3 H(+) + 2 NADH(2-) + UDP-alpha-D-glucuronate(3-) | intracellular | 1.1.1.22 | PF_RS03875 or PF_RS06775 | -
UDP-N-acetyl-D-mannosamine:NAD+ 1-oxidoreductase | H2O + 2 NAD(+) + UDP-N-acetyl-alpha-D-mannosamine <-> 3 H(+) + 2 NADH(2-) + UDP-N-acetyl-alpha-D-mannosaminouronate | intracellular | 1.1.1.336 | PF_RS08220 | -
UDP-glucose 4-epimerase | UDP-D-glucose(2-) <-> UDP-alpha-D-galactose | intracellular | 5.1.3.2 | PF_RS02065 or PF_RS09035 | -
UDP-glucose:alpha-D-galactose-1-phosphate uridylyltransferase | alpha-D-galactose 1-phosphate(2-) + UDP-D-glucose(2-) <-> alpha-D-glucose 1-phosphate(2-) + UDP-alpha-D-galactose | intracellular | 2.7.7.12 | galT | -
alpha-D-Glucose 1-phosphate 1,6-phosphomutase | alpha-D-glucose 6-phosphate(2-) <-> alpha-D-glucose 1-phosphate(2-) | intracellular | 5.4.2.10, 5.4.2.2, 5.4.2.5, 5.4.2.6, 5.4.2.8 | glmM | -
UTP:alpha-D-glucose-1-phosphate uridylyltransferase | H(+) + diphosphate(3-) + UDP-D-glucose(2-) <-> H(+) + UTP (3-) + alpha-D-glucose 1-phosphate(2-) | intracellular | 2.7.7.9 | galU or PF_RS06780 | -
UTP:N-acetyl-alpha-D-glucosamine-1-phosphate uridylyltransferase | H(+) + diphosphate(3-) + UDP-N-acetyl-alpha-D-glucosamine(2-) <-> H(+) + UTP (3-) + N-acetyl-alpha-D-glucosamine 1-phosphate(2-) | intracellular | 2.7.7.23 | glmU | -
Acetyl-CoA:D-glucosamine-1-phosphate N-acetyltransferase | H(+) + CoA + N-acetyl-alpha-D-glucosamine 1-phosphate(2-) <-> acetyl-CoA(4-) + alpha-D-glucosamine 1-phosphate(1-) | intracellular | 2.3.1.157 | glmU | -
D-Glucosamine 1-phosphate 1,6-phosphomutase | alpha-D-glucosamine 1-phosphate(1-) <-> 2-ammonio-2-deoxy-D-glucopyranose 6-phosphate(1-) | intracellular | 5.4.2.10, 5.4.2.2 | glmM | -
L-glutamine:D-fructose-6-phosphate isomerase (deaminating) | L-glutamine zwitterion + beta-D-fructofuranose 6-phosphate(2-) <-> 2-ammonio-2-deoxy-D-glucopyranose 6-phosphate(1-) + L-glutamate | intracellular | 2.6.1.16 | glmS or cobB | -
D-glucosamine-6-phosphate aminohydrolase (ketol isomerizing) | H2O + 2-ammonio-2-deoxy-D-glucopyranose 6-phosphate(1-) <-> NH4(+) + beta-D-fructofuranose 6-phosphate(2-) | intracellular | 3.5.99.6 | cobB or glmS | -
alpha-D-Glucose 6-phosphate ketol-isomerase | beta-D-fructofuranose 6-phosphate(2-) <-> alpha-D-glucose 6-phosphate(2-) | intracellular | 5.3.1.9 | pgiA | -
ATP:alpha-D-glucose 6-phosphotransferase | H(+) + alpha-D-glucose 6-phosphate(2-) + ADP <-> ATP + alpha-D-glucose | intracellular | 2.7.1.1, 2.7.1.2 | PF_RS01590 or pfkC | -
Polyphosphate:D-glucose 6-phosphotransferase | an oligophosphate + alpha-D-glucose <-> an oligophosphate + alpha-D-glucose 6-phosphate(2-) | intracellular | 2.7.1.63 | PF_RS01590 or pfkC | -
ATP:D-fructose 6-phosphotransferase | H(+) + ADP + beta-D-fructofuranose 6-phosphate(2-) <-> beta-D-fructofuranose + ATP | intracellular | 2.7.1.1, 2.7.1.4 | PF_RS07305 or PF_RS08785 | -
D-mannose-6-phosphate aldose-ketose-isomerase | beta-D-fructofuranose 6-phosphate(2-) <-> D-mannopyranose 6-phosphate(2-) | intracellular | 5.3.1.8 | PF_RS03010 | -
D-mannose 6-phosphate 1,6-phosphomutase | alpha-D-mannose 1-phosphate(2-) <-> D-mannopyranose 6-phosphate(2-) | intracellular | 5.4.2.8 | glmM | -
UTP:alpha-D-galactose-1-phosphate uridylyltransferase | H(+) + diphosphate(3-) + UDP-alpha-D-galactose <-> H(+) + UTP (3-) + alpha-D-galactose 1-phosphate(2-) | intracellular | 2.7.7.10 | galT | -
ATP:D-galactose 1-phosphotransferase | H(+) + alpha-D-galactose 1-phosphate(2-) + ADP <-> ATP + D-galactopyranose | intracellular | 2.7.1.6 | PF_RS02290 | -
UDP-N-acetyl-D-glucosamine 2-epimerase | H2O + UDP-N-acetyl-alpha-D-glucosamine(2-) <-> H(+) + UDP + N-acetyl-alpha-D-mannosamine | intracellular | 3.2.1.-, 3.2.1.183, 5.1.3.14 | wecB or wecB | -
UDP-N-acetyl-D-glucosamine 2-epimerase | UDP-N-acetyl-alpha-D-glucosamine(2-) <-> UDP-N-acetyl-alpha-D-mannosamine | intracellular | 5.1.3.14 | wecB or wecB | -
GTP:alpha-D-mannose-1-phosphate guanylyltransferase | H(+) + GTP + alpha-D-mannose 1-phosphate(2-) <-> diphosphate(3-) + GDP-alpha-D-mannose | intracellular | 2.7.7.13 | PF_RS03010 or PF_RS04380 or PF_RS08725 | -
GDP:D-mannose-1-phosphate guanylyltransferase | H(+) + GDP-alpha-D-mannose + phosphate <-> H(+) + GDP(2-) + alpha-D-mannose 1-phosphate(2-) | intracellular | 2.7.7.22 | PF_RS03010 or PF_RS04380 or PF_RS08725 | -
[1,4-(N-Acetyl-beta-D-glucosaminyl)]n glycanohydrolase | H2O + chitin <-> N-acetyl-D-glucosaminide + chitin | intracellular | 3.2.1.14 | PF_RS06165 | -
D-Mannitol:NAD+ 2-oxidoreductase | H2O + chitin <-> N-acetyl-D-glucosamine + chitin | intracellular | 3.2.1.14 | PF_RS06165 | -